C_symbiosum (DriesClose/Validation-PaRMMoSaHN): guanine and guanosine salvage
Organism: an organism or community that the file does not name
18 reactions and 6 genes.

reaction | equation | compartment | EC | gene rule | PMID
rxn01138_c0: Adenosine:phosphate alpha-D-ribosyltransferase | Phosphate + Adenosine ⇌ Adenine + Ribose 1-phosphate | cytosol | 2.4.2.1 | NOEMGP_01400 or NOEMGP_02775 | -
rxn00139_c0: AMP:diphosphate phospho-D-ribosyltransferase | PRPP + Adenine → PPi + H+ + AMP | cytosol | 2.4.2.7 | NOEMGP_12715 or NOEMGP_18000 | -
rxn01859_c0: Deoxyadenosine:orthophosphate ribosyltransferase | Phosphate + Deoxyadenosine ⇌ Adenine + deoxyribose-1-phosphate | cytosol | 2.4.2.1 | NOEMGP_01400 or NOEMGP_02775 | -
rxn01446_c0: Deoxyguanosine:orthophosphate ribosyltransferase | Phosphate + Deoxyguanosine ⇌ Guanine + deoxyribose-1-phosphate | cytosol | 2.4.2.2, 2.4.2.4 | NOEMGP_01400 or NOEMGP_02775 or NOEMGP_05580 | -
rxn00915_c0: GMP:diphosphate 5-phospho-alpha-D-ribosyltransferase | PRPP + Guanine → PPi + H+ + GMP | cytosol | 2.4.2.22 | NOEMGP_08890 or NOEMGP_12715 or NOEMGP_18000 | -
rxn01548_c0: guanosine:phosphate alpha-D-ribosyltransferase | Phosphate + Guanosine ⇌ Ribose 1-phosphate + Guanine | cytosol | 2.4.2.1 | NOEMGP_01400 or NOEMGP_02775 | -
rxn01358_c0: inosine:phosphate alpha-D-ribosyltransferase | Phosphate + Inosine ⇌ Ribose 1-phosphate + HYXN | cytosol | 2.4.2.1 | NOEMGP_01400 or NOEMGP_02775 | -
rxn00836_c0: IMP:diphosphate phospho-D-ribosyltransferase | PRPP + HYXN → PPi + H+ + IMP | cytosol | 2.4.2.8 | NOEMGP_12715 | -
rxn01985_c0: Deoxyinosine:orthophosphate ribosyltransferase | Phosphate + Deoxyinosine ⇌ HYXN + deoxyribose-1-phosphate | cytosol | 2.4.2.2, 2.4.2.4 | NOEMGP_01400 or NOEMGP_02775 or NOEMGP_05580 | -
rxn01799_c0: deoxyuridine:orthophosphate 2-deoxy-D-ribosyltransferase | Phosphate + Deoxyuridine ⇌ Uracil + deoxyribose-1-phosphate | cytosol | 2.4.2.2, 2.4.2.4 | NOEMGP_01400 or NOEMGP_02775 or NOEMGP_05580 | -
rxn01684_c0: purine-nucleoside:phosphate ribosyltransferase | Phosphate + Nebularine ⇌ Ribose 1-phosphate + Purine | cytosol | 2.4.2.1 | NOEMGP_01400 or NOEMGP_02775 | -
rxn01646_c0: N-Ribosylnicotinamide:orthophosphate ribosyltransferase | Phosphate + N-Ribosylnicotinamide → H+ + Ribose 1-phosphate + Nicotinamide | cytosol | 2.4.2.1 | NOEMGP_01400 or NOEMGP_02775 | -
rxn01647_c0: Nicotinate D-ribonucleoside:orthophosphate ribosyltransferase | Phosphate + Nicotinate D-ribonucleoside → H+ + Ribose 1-phosphate + Niacin | cytosol | 2.4.2.1 | NOEMGP_01400 or NOEMGP_02775 | -
rxn01649_c0: Xanthosine:orthophosphate ribosyltransferase | Phosphate + Xanthosine → Ribose 1-phosphate + XAN | cytosol | 2.4.2.1 | NOEMGP_01400 or NOEMGP_02775 | -
rxn01544_c0: XMP:pyrophosphate phosphoribosyltransferase | PRPP + XAN → PPi + H+ + XMP | cytosol | 2.4.2.22 | NOEMGP_08890 or NOEMGP_12715 | -
rxn11765_c0: 6-thioinosine 5'-monophosphate:diphosphate phospho-D-ribosyltransferase | PRPP + Mercaptopurine ⇌ PPi + 6-Thioinosine 5'-monophosphate | cytosol | 2.4.2.8 | NOEMGP_12715 | -
rxn11766_c0: 6-methylthiopurine 5'-monophosphate ribonucleotide:diphosphate phospho-D-ribosyltransferase | PRPP + 6-Methylmercaptopurine → PPi + 6-Methylthioinosine-5'-monophosphate | cytosol | 2.4.2.8 | NOEMGP_12715 | -
rxn11773_c0: 6-thioguanosine monophosphate:diphosphate phospho-D-ribosyltransferase | PRPP + Thioguanine ⇌ PPi + 6-Thioguanosine monophosphate | cytosol | 2.4.2.8 | NOEMGP_12715 | -